One subsystem of GCF_001421965 (apachecolab/GEM-Generation-Pipeline), a genome-scale metabolic model of an organism or community that the file does not name: 7 reactions and 7 genes.
The model file names no subsystems; reactions are grouped by the subsystem or pathway that their identifiers have in BiGG, VMH, KEGG or MetaCyc, so a group may be only a fragment of its pathway.

reaction | equation | compartment | EC | gene rule | PMID
UDP N acetylglucosamine diphosphorylase | N-Acetyl-D-glucosamine 1-phosphate + H+ + UTP <-> Diphosphate + UDP-N-acetyl-D-galactosamine | cytosol | 2.7.7.23 | WP_056002968.1 | -
Glutamine synthetase | ATP + L-Glutamate + Ammonium -> ADP + L-Glutamine + H+ + Phosphate | cytosol | 6.3.1.2 | WP_056004512.1 | -
Glutaminase | L-Glutamine + H2O -> L-Glutamate + Ammonium | cytosol | 1.4.1.13, 1.4.7.1, 3.5.1.2, 3.5.1.38, 4.3.3.6, 6.3.4.2, 6.3.5.2, 6.3.5.4, 6.3.5.5 | WP_055996053.1 or WP_056002572.1 | -
Glutamate dehydrogenase  NAD | L-Glutamate + H2O + NAD+ <-> 2-Oxoglutarate + H+ + NADH + Ammonium | cytosol | 1.4.1.2, 1.4.1.3, 1.4.1.4 | WP_055996719.1 | -
Glutamate dehydrogenase (NADP) | L-Glutamate + H2O + NADP+ <-> 2-Oxoglutarate + H+ + NADPH + Ammonium | cytosol | 1.4.1.13, 1.4.1.3, 1.4.1.4 | WP_055998570.1 and WP_055999175.1 | -
Glutamate synthase  NADH2 | 2-Oxoglutarate + L-Glutamine + H+ + NADH -> 2 L-Glutamate + NAD+ | cytosol | 1.4.1.14 | WP_055998570.1 | -
Glutamate synthase (NADPH) | 2-Oxoglutarate + L-Glutamine + H+ + NADPH -> 2 L-Glutamate + NADP+ | cytosol | 1.4.1.13 | WP_055998570.1 or WP_055999175.1 or (WP_055998570.1 and WP_055999175.1) | -

Subsystem: Glutamate metabolism